A KEGG organism pathway
Organism: Sporosarcina sp. ANT_H38 (Prokaryotes > Bacteria > Bacilli > Sporosarcina)
Genes are placed on KEGG's reference pathway by orthology. The organism may not use every step.
Only part of this genome's gene assignments is listed here.

Genes
arsA (GGGNBK_12775): arsenite/tail-anchored protein-transporting ATPase [K01551; EC 7.3.2.7, 7.3.-.-]
secA2 (GGGNBK_06025): preprotein translocase subunit SecA [K03070; EC 7.4.2.8]
secA (GGGNBK_06420): preprotein translocase subunit SecA [K03070; EC 7.4.2.8]
secE (GGGNBK_00040): preprotein translocase subunit SecE [K03073]
secG (GGGNBK_19795): preprotein translocase subunit SecG [K03075]
secY (GGGNBK_22925): preprotein translocase subunit SecY [K03076]
lepB (GGGNBK_01680): signal peptidase I [K03100; EC 3.4.21.89]
lepB (GGGNBK_07730): signal peptidase I [K03100; EC 3.4.21.89]
lepB (GGGNBK_16275): signal peptidase I [K03100; EC 3.4.21.89]
lepB (GGGNBK_17720): signal peptidase I [K03100; EC 3.4.21.89]
lspA (GGGNBK_07430): signal peptidase II [K03101; EC 3.4.23.36]
ffh (GGGNBK_07695): signal recognition particle subunit SRP54 [K03106; EC 3.6.5.4]
ftsY (GGGNBK_07685): fused signal recognition particle receptor [K03110]
tatB (GGGNBK_02480): sec-independent protein translocase protein TatA [K03116]
tatB (GGGNBK_21695): sec-independent protein translocase protein TatA [K03116]
tatC (GGGNBK_02485): sec-independent protein translocase protein TatC [K03118]
tatC (GGGNBK_21690): sec-independent protein translocase protein TatC [K03118]
yajC (GGGNBK_14505): preprotein translocase subunit YajC [K03210]
yidC (GGGNBK_01240): YidC/Oxa1 family membrane protein insertase [K03217]
yidC (GGGNBK_21955): YidC/Oxa1 family membrane protein insertase [K03217]
secDF (GGGNBK_14485): SecD/SecF fusion protein [K12257]

The pathway described above: Protein export - Sporosarcina sp. ANT_H38
KEGG pathway spoh03060
Class: Genetic Information Processing > Folding, sorting and degradation

The protein export is the active transport of proteins from the cytoplasm to the exterior of the cell, or to the periplasmic compartment in Gram-negative bacteria. The sec dependent pathway is the general protein export system that transports newly synthesized proteins into or across the cell membrane. The translocation channel is formed from a conserved trimeric membrane protein complex, called the Sec61/SecY complex. The twin-arginine translocation (Tat) pathway is another protein transport system that transports folded proteins in bacteria, archaea, and chloroplasts. Many Tat systems comprise three functionally different membrane proteins, TatA, TatB, and TatC, but TatA and TatE seem to have overlapping functions, with TatA having by far the more important role.
